One subsystem of v4.1.2 (Halion1/dFBA-Y.lipo), a genome-scale metabolic model of Yarrowia lipolytica: 12 reactions.

1. Amino acid composition
   0.388 L-alanine + 0.229 L-arginine + 0.259 L-asparagine + 0.259 L-aspartate + 0.047 L-cysteine + 0.316 L-glutamate + 0.316 L-glutamine + 0.283 L-glycine + 0.148 L-histidine + 0.21 L-isoleucine + 0.421 L-leucine + 0.334 L-lysine + 0.148 L-methionine + 0.229 L-phenylalanine + 0.225 L-proline + 0.269 L-serine + 0.292 L-threonine + 0.047 L-tryptophan + 0.148 L-tyrosine + 0.292 L-valine → protein  (cytoplasm)
   Note: Modeling reaction

2. Biomass production
   0.0757 AMP + 86.7881 ATP + 0.4068 chitin + 0.0578 CMP + 0.0383 dAMP + 0.0377 dCMP + 0.0377 dGMP + 0.0383 dTMP + 0.093 GMP + 0.0032 trehalose + 0.0623 UMP + 0.4415 (1-3)-beta-D-glucan + 0.1104 mannan + protein + lipids → 86.7881 ADP + 86.7881 phosphate + biomass  (cytoplasm)
   Note: Modeling reaction

3. Non-growth associated maintenance (NGAM)
   ATP → ADP + phosphate  (cytoplasm)
   Note: Modeling reaction

4. Acyl-CoAs pool
   0.003 lauroyl-CoA + 0.002 myristoyl-CoA + 0.19 palmitoyl-CoA + 0.042 stearoyl-CoA + 0.515 oleoyl-CoA + 0.199 linoleoyl-CoA ⇌ 0.951 acyl-CoA  (endoplasmic reticulum membrane)
   Note: Modeling reaction

5. Acyl-CoAs pool
   0.003 lauroyl-CoA + 0.002 myristoyl-CoA + 0.19 palmitoyl-CoA + 0.042 stearoyl-CoA + 0.515 oleoyl-CoA + 0.199 linoleoyl-CoA ⇌ 0.951 acyl-CoA  (lipid particle)
   Note: Modeling reaction

6. Acyl-CoAs pool
   0.515 oleoyl-CoA + 0.199 linoleoyl-CoA + 0.003 lauroyl-CoA + 0.002 myristoyl-CoA + 0.19 palmitoyl-CoA + 0.042 stearoyl-CoA ⇌ 0.951 acyl-CoA  (mitochondrial membrane)
   Note: Modeling reaction

7. Fatty acids pool
   0.003 laurate + 0.002 myristate + 0.19 palmitate + 0.042 stearate + 0.515 oleate + 0.199 linoleate ⇌ 0.951 fatty acid  (endoplasmic reticulum membrane)
   Note: Modeling reaction

8. Fatty acids pool
   0.515 oleate + 0.19 palmitate + 0.042 stearate + 0.003 laurate + 0.002 myristate + 0.199 linoleate ⇌ 0.951 fatty acid  (cell envelope)
   Note: Modeling reaction

9. Fatty acids pool
   0.003 laurate + 0.002 myristate + 0.19 palmitate + 0.042 stearate + 0.515 oleate + 0.199 linoleate ⇌ 0.951 fatty acid  (lipid particle)
   Note: Modeling reaction

10. Lipids pool
   21.176 ergosterol [cytoplasm] + 0.1 ergosteryl palmitoleate [lipid particle] + 0.305 ergosteryl oleate [lipid particle] + 1.967 phosphatidyl-L-serine [endoplasmic reticulum membrane] + 12.51 triglyceride [lipid particle] + 3.152 fatty acid [lipid particle] + 3.6 1-phosphatidyl-1D-myo-inositol [endoplasmic reticulum membrane] + 0.842 cardiolipin [mitochondrial membrane] + 3.399 phosphatidate [lipid particle] + 10.101 phosphatidylethanolamine [lipid particle] + 14.24 phosphatidylcholine [lipid particle] → 1000 lipids [cytoplasm]
   Note: Modeling reaction

11. Fatty acids pool
   0.003 laurate + 0.002 myristate + 0.19 palmitate + 0.042 stearate + 0.515 oleate + 0.199 linoleate ⇌ 0.951 fatty acid  (mitochondrion)
   Note: Modeling reaction

12. Fatty acids pool
   0.19 palmitate + 0.042 stearate + 0.003 laurate + 0.002 myristate + 0.515 oleate + 0.199 linoleate ⇌ 0.951 fatty acid  (mitochondrial membrane)
   Note: Modeling reaction

Subsystem: Model specific